AGORA2 Bacillus cereus VD115: Isoquinoline alkaloid biosynthesis
Organism: Bacillus cereus VD115
3 reactions and 3 genes.

1. S-Adenosyl-L-methionine:unsaturated-phospholipid methyltransferase (SALMMT)
   S-Adenosyl-L-methionine + Phospholipid olefinic fatty acid ⇌ S-Adenosyl-L-homocysteine + H+ + Phospholipid methylene fatty acid  (cytosol)
   Genes: IIO_RS17505

2. S-Adenosyl-L-methionine: Avermectin B2a aglycone methyltransferase (SAMAMAMT)
   Avermectin B2a aglycone + S-Adenosyl-L-methionine ⇌ S-Adenosyl-L-homocysteine + Avermectin A2a aglycone + H+  (cytosol)
   Genes: IIO_RS19045 or WP_001178810.1

3. S-adenosyl-L-homocysteine:Norgalanthamine N-methyltransferase (SAMCYSMT)
   S-Adenosyl-L-methionine + Epinorgalanthamine ⇌ S-Adenosyl-L-homocysteine + Galanthamine + H+  (cytosol)
   Genes: IIO_RS19045 or WP_001178810.1

Genes: IIO_RS17505, IIO_RS19045, WP_001178810.1